574093.3 (emmamglass/Bacterial_Pathogens_GENRE_Database), a genome-scale metabolic model of Streptococcus pneumoniae AP200: subsystems with one or two reactions
The model file names no subsystems; reactions are grouped by the subsystem or pathway that their identifiers have in BiGG, VMH, KEGG or MetaCyc, so a group may be only a fragment of its pathway.
The model names genes by KEGG entries, such as alf:CFBP5473_16445. These are probably homologs, not this organism's own genes.

glycerol degradation V
1. Phosphoenolpyruvate:glycerone phosphotransferase, EC 2.7.1.121
   Glycerone + Phosphoenolpyruvate => Pyruvate + Glycerone-phosphate  (cytosol)
   Genes: alf:CFBP5473_16445 or snp:SPAP_1042 or mpro:BJP34_00205 or cai:Caci_1098

S-methyl-5'-thioadenosine degradation III
1. S-Methyl-5'-Thioadenosine Amidohydrolase, EC 3.5.4.31
   5-Methylthioadenosine + H2O + H+ <=> 5'-Deoxy-5'-methylthioinosine + NH3  (cytosol)
   Genes: sjj:SPJ_1256 or spx:SPG_1296 or spp:SPP_1375 or snc:HMPREF0837_11194 or spw:SPCG_1345

Synthesis and degradation of ketone bodies
1. Hydroxymethylglutaryl Coa Synthase, Mitochondrial, EC 2.3.3.10, 4.1.3.5
   Acetyl-CoA + Acetoacetyl-CoA + H2O => HMG-CoA + CoA + H+  (cytosol)
   Genes: snp:SPAP_1732

Caprolactam degradation
1. epsilon-Caprolactone lactonohydrolase, EC 3.1.1.-, 3.1.1.17
   2-Oxepanone + H2O => 6-Hydroxyhexanoate + H+  (cytosol)
   Genes: lmoi:VV02_08280

Biosynthesis of ansamycins
1. 1-deoxy-1-imino-D-erythrose 4-phosphate synthase, EC 2.2.1.1
   ribose-5-phosphate + Aminofructose 6-phosphate <=> Iminoerythrose 4-phosphate + Sedoheptulose7-phosphate  (cytosol)
   Genes: snp:SPAP_2177 or apv:Apar_0129 or snp:SPAP_2056 or snp:SPAP_2178

Carbon fixation in photosynthetic organisms
1. Transketolase, Putative, EC 2.2.1.1
   D-fructose-6-phosphate + Glyceraldehyde3-phosphate <=> D-Erythrose4-phosphate + D-Xylulose5-phosphate  (cytosol)
   Genes: snp:SPAP_2177 or apv:Apar_0129 or snp:SPAP_2056 or snp:SPAP_2178
2. Sedoheptulose 1,7-Bisphosphate D-Glyceraldehyde-3-Phosphate-Lyase, EC 4.1.2.-, 4.1.2.13
   Glycerone-phosphate + D-Erythrose4-phosphate <=> Sedoheptulose 1,7-bisphosphate  (cytosol)
   Genes: spn:SP_0605

Tyrosine metabolism
1. 3,4-Dihydroxyphenylglycolaldehyde Reductase, EC 1.1.1.1
   3,4-Dihydroxymandelaldehyde + NADH + H+ <=> 3,4-Dihydroxyphenylethyleneglycol + NAD  (cytosol)
   Genes: spn:SP_1855 or std:SPPN_10495 or sne:SPN23F02730 or spd:SPD_1834 or spng:HMPREF1038_02167

Retinol metabolism
1. Retinol Dehydrogenase, EC 1.1.1.1, 1.1.1.105
   Retinol + NAD <=> Retinal + NADH + H+  (cytosol)
   Genes: spn:SP_1855 or std:SPPN_10495 or sne:SPN23F02730 or anp:FK178_02555

Phenylpropanoid biosynthesis
1. S-Adenosyl-L-Methionine:Caffeoyl-Coa 3-O-Methyltransferase, EC 2.1.1.104
   5-Hydroxyferuloyl-CoA + S-Adenosyl-L-methionine <=> Sinapoyl-CoA + S-Adenosyl-homocysteine + H+  (cytosol)
   Genes: cbae:COR50_09245
2. Beta-D-Glucosyl-2-Coumarinate Glucohydrolase, EC 3.2.1.21
   beta-D-Glucosyl-2-coumarinate + H2O <=> 2-Coumarinate + beta-D-Glucose  (cytosol)
   Genes: noa:BKM31_32915

molybdenum cofactor biosynthesis
1. Adenylyl-Molybdopterin:Molybdate Molybdate Transferase (Amp-Forming), EC 2.10.1.1
   Molybdate + 5'-O-{[({[(5aR,8R,9aR)-2-amino-4-oxo-6-sulfanyl-7-sulfido-3,5,5a,8,9a,10-hexahydro-4H-pyrano[3,2-g]pteridin-8-yl]methoxy}phosphinato)oxy]phosphinato}adenosine + H+ <=> Mo-molybdopterin + H2O + AMP  (cytosol)
   Genes: aai:AARI_04680 or iva:Isova_2221

Taurine and hypotaurine metabolism
1. Acetate Kinase (Ec:2.7.2.1), EC 2.7.2.15
   ATP + Acetate <=> Acetylphosphate + ADP  (cytosol)
   Genes: spx:SPG_1958 or achr:C2U31_11105
2. Acetyl-Coa:Phosphate Acetyltransferase, EC 2.3.1.8
   Phosphate + Acetyl-CoA <=> CoA + Acetylphosphate  (cytosol)
   Genes: spn:SP_1100 or fop:FNB79_15840

Lipopolysaccharide biosynthesis
1. Udp-2,3-Bis(3-Hydroxytetradecanoyl)Glucosamine:2,3-Bis-(3-Hydroxytetradecanoyl)-Alpha-D-Glucosaminyl-1-Phosphate 2,3-Bis(3-Hydroxytetradecanoyl)-Glucosaminyltransferase, EC 2.4.1.182
   UDP-2,3-bis(3-hydroxytetradecanoyl)glucosamine + Lipid X <=> Lipid A disaccharide + UDP  (cytosol)
   Genes: bacc:BRDCF_p905
2. CTP:3-deoxy-D-manno-octulosonate cytidylyltransferase, EC 2.7.7.38
   KDO + CTP => CMP-KDO + PPi + H+  (cytosol)
   Genes: lyj:FKV23_08795

N-Glycan biosynthesis
1. GDPmannose:dolichyl-phosphate O-beta-D-mannosyltransferase, EC 2.4.1.83
   Dolichyl phosphate + H+ + GDP-mannose <=> Dolichyl phosphate D-mannose + GDP  (cytosol)
   Genes: mag:amb1082 or clg:Calag_0379

Styrene degradation
1. rxn03704, EC 1.13.11.2
   3-Vinylcatechol + O2 => 2-Hydroxy-6-oxoocta-2,4,7-trienoate + H+  (cytosol)
   Genes: spn:SP_0073
2. Acrylamidase, EC 3.5.1.4
   Acrylamide + H2O => Acrylate + NH3  (cytosol)
   Genes: fbt:D770_25305 or vei:Veis_0353 or lagg:B0E33_10030

lactose degradation II
1. 3-Ketolactose Hydrolase, EC 3.2.1.23
   3-Ketolactose + H2O <=> 3-Keto-beta-D-galactose + beta-D-Glucose  (cytosol)
   Genes: snp:SPAP_0635 or stv:V470_03170 or alus:STSP2_02529

trehalose degradation I (low osmolarity)
1. R06113, EC 3.2.1.122, 3.2.1.93
   H2O + Trehalose 6-phosphate <=> beta-D-Glucose + beta-D-Glucose 6-phosphate  (cytosol)
   Genes: snp:SPAP_1877

Ascorbate and aldarate metabolism
1. rxn07486, EC 2.7.1.69
   L-Ascorbate + Protein N-pros-phosphohistidine <=> L-Ascorbate 6-phosphate + Protein histidine  (cytosol)
   Genes: spn:SP_2037 or spx:SPG_1950 or spn:SP_2130 or snp:SPAP_2179 or adc:FOC79_05775 or pih:UB51_09680 or sub:SUB1761 or snp:SPAP_2064
2. L-ascorbate 6-phosphate lactonase, EC 3.1.1.-
   L-Ascorbate 6-phosphate + H2O <=> 3-keto-L-gulonate-6-phosphate  (cytosol)
   Genes: spn:SP_2031

superpathway of seleno-compound metabolism
1. O3-Acetyl-L-serine acetate-lyase (adding hydrogen sulfide), EC 2.5.1.47
   O-Acetyl-L-serine + Selenide <=> Acetate + Selenocysteine  (cytosol)
   Genes: spn:SP_2210

beta-Alanine metabolism
1. 3-Hydroxypropionyl-CoA hydro-lyase, EC 4.2.1.116, 4.2.1.17
   3-Hydroxypropanoyl-CoA <=> Acrylyl-CoA + H2O  (cytosol)
   Genes: dex:HWD60_13890

unsaturated, even numbered fatty acid beta-oxidation
1. Atech2, EC 4.2.1.119, 4.2.1.17, 4.2.1.55
   3-Hydroxybutanoyl-CoA <=> H2O + Crotonyl-CoA  (cytosol)
   Genes: dex:HWD60_13890

Biosynthesis of unsaturated fatty acids
1. rxn07573, EC 1.1.1.-
   3-Oxostearoyl-CoA + NADPH + H+ <=> 3-Hydroxystearoyl-CoA + NADP  (cytosol)
   Genes: dwd:DSCW_59060 or spn:SP_0421 or spx:SPG_0723

pyruvate fermentation to acetate and lactate I
1. Pyruvate Dehydrogenase, EC 1.2.1.-, 1.2.1.M10, 1.2.4.1
   NAD + CoA + Pyruvate <=> NADH + CO2 + Acetyl-CoA  (cytosol)
   Genes: snp:SPAP_1050 or sne:SPN23F10660 or snp:SPAP_1053 or spn:SP_1163

Arachidonic acid metabolism
1. Glutathione: 15-HPETE oxidoreductase, EC 1.11.1.9
   15(S)-HPETE + 2 GSH => 15(S)-HETE + H2O + Oxidized glutathione  (cytosol)
   Genes: hyz:AXW84_14840 or cjt:EG359_03770 or sjj:SPJ_0309
2. Glutathione: 5-HPETE oxidoreductase, EC 1.11.1.9
   5(S)-HPETE + 2 GSH => 5-HETE + H2O + Oxidized glutathione  (cytosol)
   Genes: hyz:AXW84_14840 or cjt:EG359_03770 or sjj:SPJ_0309

Biotin metabolism
1. Biotin:CoA ligase (AMP-forming), EC 6.2.1.11, 6.3.4.10, 6.3.4.11
   BIOT + ATP => Biotinyl-5-AMP + PPi  (cytosol)
   Genes: wci:WS105_0555 or snp:SPAP_1898
2. Biotinyl-5'-AMP:apo-[carboxylase] ligase (AMP-forming), EC 6.3.4.10, 6.3.4.11, 6.3.4.15
   Apo-[carboxylase] + Biotinyl-5-AMP <=> Holo-[carboxylase] + AMP + 2 H+  (cytosol)
   Genes: wci:WS105_0555 or snp:SPAP_1898

cyanate degradation
1. Carbonic acid hydro-lyase, EC 4.2.1.1
   H+ + H2CO3 <=> H2O + CO2  (cytosol)
   Genes: spn:SP_0024

base-degraded thiamine salvage
1. 4-amino-5-aminomethyl-2-methylpyrimidine aminohydrolase, EC 3.5.99.2
   NH3 + Toxopyrimidine => (4-amino-2-methylpyrimidin-5-yl)methanaminium + H2O + H+  (cytosol)
   Genes: snp:SPAP_0698 or spd:SPD_0622

Glycosphingolipid biosynthesis - ganglio series
1. N-Acetyl-D-galactosaminyl-(N-acetylneuraminyl)-D-galactosyl-D- glucosylceramide N-acetylhexosaminohydrolase, EC 3.2.1.52
   GM2 + H2O <=> GM3 + N-Acetyl-beta-D-galactosamine  (cytosol)
   Genes: spx:SPG_0062 or fbe:FF125_09250 or snp:SPAP_2191 or sor:SOR_1642

Butanoate metabolism
1. butanal dehydrogenase, EC 1.2.1.10, 1.2.1.57, 1.2.1.87
   Butanal + NAD + CoA <=> Butyryl-CoA + NADH + H+  (cytosol)
   Genes: spd:SPD_1834
2. (S)-2-Hydroxy-2-Methyl-3-Oxobutanoate Carboxy-Lyase, EC 4.1.1.5
   H+ + (2S)-2-hydroxy-2-methyl-3-oxobutanoate => (-)-acetoin + CO2  (cytosol)
   Genes: spd:SPD_1224

Polyketide sugar unit biosynthesis
1. S-Adenosyl-L-Methionine:Dtdp-3-Amino-3,4,6-Trideoxy-Alpha-D-Glucopyranose 3-N,N-Dimethyltransferase, EC 2.1.1.234
   dTDP-3-amino-3,4,6-trideoxy-alpha-D-glucose + 2 S-Adenosyl-L-methionine => dTDP-alpha-D-desosamine + 2 S-Adenosyl-homocysteine + 2 H+  (cytosol)
   Genes: sen:SACE_0718

Steroid hormone biosynthesis
1. Estrone 3-sulfate sulfohydrolase, EC 3.1.6.1, 3.1.6.2
   Estrone 3-sulfate + H2O => Estrone + Sulfate + H+  (cytosol)
   Genes: vir:X953_15095 or snp:SPAP_1798

superpathway of cytosolic glycolysis (plants), pyruvate dehydrogenase and TCA cycle
1. 2-Oxoglutarate dehydrogenase complex, EC 1.2.1.M9, 1.2.4.2, 1.8.1.4
   NAD + CoA + 2-Oxoglutarate <=> NADH + CO2 + Succinyl-CoA  (cytosol)
   Genes: snp:SPAP_1053

Fluorobenzoate degradation
1. 5-fluoromuconolactone lactonohydrolase, EC 3.1.1.45
   5-Fluoromuconolactone + H2O <=> F- + 2 H+ + Maleylacetate  (cytosol)
   Genes: llu:AKJ09_01258
2. 4-fluoromuconolactone lactonohydrolase, EC 3.1.1.45
   4-Fluoromuconolactone + H2O <=> 2 H+ + F- + Maleylacetate  (cytosol)
   Genes: llu:AKJ09_01258

Toluene degradation
1. Dienelactone Hydrolase, EC 3.1.1.45
   2-Chloro-5-methyl-cis-dienelactone + H2O <=> 2-Chloro-5-methylmaleylacetate + H+  (cytosol)
   Genes: llu:AKJ09_01258
2. Dienelactone Hydrolase, EC 3.1.1.45
   3-Chloro-2-methylmaleylacetate + H+ => 3-Chloro-2-methyldienelactone + H2O  (cytosol)
   Genes: llu:AKJ09_01258

Penicillin and cephalosporin biosynthesis
1. Cephalosporin-C acetylhdrolase, EC 3.1.1.41
   Cephalosporin C + H2O <=> Deacetylcephalosporin C + Acetate + H+  (cytosol)
   Genes: snp:SPAP_1703
2. Penicillin hydrolase, EC 3.5.2.6
   Penam + H2O <=> Penicilloic acid + H+  (cytosol)
   Genes: snp:SPAP_0010

Cyanoamino acid metabolism
1. (R)-Prunasin beta-D-glucohydrolase, EC 3.2.1.118
   H2O + (R)-Prunasin <=> Mandelonitrile + ALPHA-D-GLUCOSE  (cytosol)
   Genes: noa:BKM31_32915
2. amygdalin beta-glucosidase, EC 3.2.1.117
   (R)-Prunasin + ALPHA-D-GLUCOSE <=> (R)-Amygdalin + H2O  (cytosol)
   Genes: noa:BKM31_32915

Lipoic acid metabolism
1. ATP:lipoate adenylyltransferase, EC 2.7.7.63
   (R)-Lipoic acid + ATP => PPi + Lipoyl-AMP  (cytosol)
   Genes: sne:SPN23F10640
2. rxn07585, EC 2.7.7.63
   Lipoyl-AMP + Apoprotein <=> Protein N6-(lipoyl)lysine + AMP + 2 H+  (cytosol)
   Genes: sne:SPN23F10640

Biosynthesis of vancomycin group antibiotics
1. rxn04482
   FMN + (S)-4-Hydroxymandelate <=> FMNH2 + 4-Hydroxybenzoylformate  (cytosol)
   Genes: mrm:A7982_09601

Zeatin biosynthesis
1. delta2-isopentenyl-diphosphate:tRNA isopentenyltransferase, EC 2.5.1.75
   tRNA + DMAPP <=> tRNA containing 6-isopentenyladenosine + PPi  (cytosol)
   Genes: snp:SPAP_0660

lovastatin biosynthesis
1. Acyl-Coa:Malonyl-Coa C-Acyltransferase (Decarboxylating, Oxoacyl- And Enoyl-Reducing, Thioester-Hydrolysing), EC 2.3.1.161
   11 NADPH + S-Adenosyl-L-methionine + Acetyl-CoA + 18 H+ + 8 Malonyl-CoA => Dihydromonacolin L + 6 H2O + 11 NADP + 9 CoA + 8 CO2 + S-Adenosyl-homocysteine  (cytosol)

superpathway of L-arginine, putrescine, and 4-aminobutanoate degradation
1. rxn41010_c, EC 6.3.1.11
   ATP + L-Glutamate + Putrescine => ADP + Phosphate + H+  (cytosol)

hydrogen sulfide biosynthesis II (mammalian)
1. rxn45238_c
   L-Cysteine <=> H2S + (2R)-2-azaniumyl-4-{[(2R)-2-azaniumyl-2-carboxylatoethyl]sulfanyl}butanoate  (cytosol)

enterobacterial common antigen biosynthesis
1. Udp-N-Acetyl-D-Glucosamine:Undecaprenyl-Phosphate N-Acetyl-D-Glucosamine Phosphotransferase, EC 2.7.8.33
   UDP-N-acetylglucosamine + Undecaprenylphosphate <=> Undecaprenyl diphospho N-acetyl-glucosamine + UMP  (cytosol)

Steroid biosynthesis
1. (S)-2,3-Epoxysqualene mutase (cyclizing, cycloartenol-forming), EC 5.4.99.8
   Squalene 2,3-oxide <=> Cycloartenol  (cytosol)

L-arginine degradation VII (arginase 3 pathway)
1. L-Ornithine Ammonia-Lyase (Cyclizing, L-Proline-Forming), EC 4.3.1.12
   Ornithine => NH3 + L-Proline  (cytosol)

peptidoglycan biosynthesis II (staphylococci)
1. rxn44448_c
   2 [N-acetylglucosamine-N-acetylmuramoyl-L-alanyl-D-glutamyl-L-lysyl-(Gly5)-D-alanyl-D-alanine]2 diphospho-undecaprenyl <=> N-acetylglucosamine--N-acetylmuramoyl-(tetrapeptide) diphospho-undecaprenol dimer with D,D cross-link (S. aureus) + D-Alanine  (cytosol)
2. RXN-11065, EC 3.4.16.4
   3 H2O + 2 [N-acetylglucosamine-N-acetylmuramoyl-L-alanyl-D-glutamyl-L-lysyl-(Gly5)-D-alanyl-D-alanine]2 diphospho-undecaprenyl => 4 D-Alanine + Bactoprenyl diphosphate + N-acetylglucosamine--N-acetylmuramoyl-(tetrapeptide) diphospho-undecaprenol dimer with D,D cross-link (S. aureus)  (cytosol)

L-proline biosynthesis II (from arginine)
1. L-Citrulline N5-carbamoyldihydrolase, EC 3.5.1.20
   H2O + 2 H+ + Citrulline <=> CO2 + NH3 + Ornithine  (cytosol)

muropeptide degradation
1. L-alanyl-gamma-glutamate epimerase, EC 5.1.1.-, 5.1.1.20
   L-alanine-D-glutamate <=> L-alanine-L-glutamate  (cytosol)
2. L-alanyl-gamma-L-glutamate peptidase, EC 3.4.13.18
   L-alanine-L-glutamate + H2O <=> L-Glutamate + L-Alanine  (cytosol)

fatty acid salvage
1. octanoyl-CoA:malonyl-[acyl-carrier protein] C-heptanoyltransferase (decarboxylating, CoA-forming), EC 2.3.1.207
   Octanoyl-CoA + Malonyl-acyl-carrierprotein- <=> CoA + CO2 + 3-oxodecanoyl-acp  (cytosol)

superpathway of coenzyme A biosynthesis III (mammals)
1. type III pantothenate kinase, EC 2.7.1.33
   ADP + H+ => ATP + PAN  (cytosol)

poly(ribitol phosphate) wall teichoic acid biosynthesis I (B. subtilis)
1. Udp-N-Acetyl-D-Mannosamine:N-Acetyl-Beta-D-Glucosaminyldiphosphoundecaprenol Beta-1,4-N-Acetylmannosaminyltransferase, EC 2.4.1.187
   UDP-N-acetyl-D-mannosamine + Undecaprenyl diphospho N-acetyl-glucosamine <=> N-Acetyl-beta-D-mannosaminyl-1,4-N-acetyl-D- glucosaminyldiphosphoundecaprenol + UDP  (cytosol)

pyridoxal 5'-phosphate biosynthesis II
1. Pyridoxal 5'-Phosphate Synthase (Glutamine Hydrolyzing), EC 4.3.3.6
   L-Glutamine + ribose-5-phosphate + Glyceraldehyde3-phosphate => 3 H2O + Phosphate + Pyridoxal phosphate + L-Glutamate + H+  (cytosol)

nitrogen fixation II (flavodoxin)
1. Reduced Flavodoxin:Dinitrogen Oxidoreductase (Atp-Hydrolysing), EC 1.19.6.1
   N2 + 6 Reduced-flavodoxins + H2O + ATP + 7 H+ <=> 6 Oxidized-flavodoxins + ADP + Phosphate + 2 NH3  (cytosol)

Histidine metabolism
1. L-Histidine Carboxy-Lyase (Histamine-Forming), EC 4.1.1.22, 4.1.1.28
   H+ + L-Histidine => Histamine + CO2  (cytosol)

archaetidylserine and archaetidylethanolamine biosynthesis
1. rxn45744_c
   (2S)-2,3-bis{[(3R,7R,11R)-3,7,11,15-tetramethylhexadecyl]oxy}propyl phosphate + 16 Oxidized-ferredoxins <=> 2,3-Bis-O-(geranylgeranyl)glycerol 1-phosphate + 16 H+ + 16 Reduced-ferredoxins  (cytosol)

hydrogen production I
1. bifurcating [FeFe] hydrogenase, EC 1.12.1.4
   NAD + 2 H2 + 2 Oxidized-ferredoxins <=> NADH + 3 H+ + 2 Reduced-ferredoxins  (cytosol)

nitrite-dependent anaerobic methane oxidation
1. R09996
   2 NO <=> O2 + N2  (cytosol)